# De Novo Triacylglycerol Biosynthesis TG(a-25:0/20:0/15:0) (PW164816)

Organism: Bos taurus
Category: Metabolic
Propagated by homology from PW039904

## Summary
A triglyceride (TG, triacylglycerol, TAG, or triacylglyceride) is an ester derived from glycerol and three fatty acids. Triglycerides are the main constituents of body fat in humans and other animals, as well as vegetable fat. They are also present in the blood to enable the bidirectional transference of adipose fat and blood glucose from the liver, and are a major component of human skin oils. (Wikipedia) De novo biosynthesis of triglycerides is also known as the phosphatidic acid pathway, and it is mainly associated with the liver and adipose tissue. All membrane-localized enzymes are coloured dark green in the image. First, dihydroxyacetone phosphate (or glycerone phosphate) from glycolysis is used by the cytosolic enzyme glycerol-3-phosphate dehydrogenase [NAD(+)] to synthesize sn-glycerol 3-phosphate. Second, the mitochondrial outer membrane enzyme glycerol-3-phosphate acyltransferase esterifies an acyl-group to the sn-1 position of sn-glycerol 3-phosphate to form 1-acyl-sn-glycerol 3-phosphate (lysophosphatidic acid or LPA). The next three steps are localized to the endoplasmic reticulum membrane. The enzyme 1-acyl-sn-glycerol-3-phosphate acyltransferase converts LPA into phosphatidic acid (1,2-diacyl-sn-glycerol 3-phosphate) by esterifying an acyl-group to the sn-2 position of the glycerol backbone. Next, magnesium-dependent phosphatidate phosphatase catalyzes the conversion of phosphatidic acid into diacylglycerol. Last, the enzyme diacylglycerol O-acyltransferase synthesizes triacylglycerol from diacylglycerol and a fatty acyl-CoA.

## Reactions among these elements
1. Dihydroxyacetone phosphate + NADH => Glycerol 3-phosphate + NAD; enzyme: Glycerol-3-phosphate dehydrogenase [NAD(+)], cytoplasmic (GPD1)
2. Anteisopentacosanoyl-CoA + Glycerol 3-phosphate => Coenzyme A + LysoPA(a-25:0/0:0); enzyme: Glycerol-3-phosphate acyltransferase (GNPAT)
3. LysoPA(a-25:0/0:0) + Eicosanoyl-CoA => Coenzyme A + PA(a-25:0/20:0); enzyme: 1-Acyl-sn-glycerol-3-phosphate acyltransferase
4. PA(a-25:0/20:0) + Water => DG(a-25:0/20:0/0:0) + Phosphate; enzyme: Phosphatidate phosphatase
5. DG(a-25:0/20:0/0:0) + Pentadecanoyl-CoA => TG(a-25:0/20:0/15:0) + Coenzyme A; enzyme: Diacylglycerol O-acyltransferase

## Proteins
Glycerol-3-phosphate dehydrogenase [NAD(+)], cytoplasmic (GPD1, Q5EA88)

## Metabolites
Anteisopentacosanoyl-CoA; Coenzyme A; DG(a-25:0/20:0/0:0); Dihydroxyacetone phosphate; Eicosanoyl-CoA; Glycerol 3-phosphate; Hydrogen Ion; LysoPA(a-25:0/0:0); NAD; NADH; PA(a-25:0/20:0); Pentadecanoyl-CoA; Phosphate; TG(a-25:0/20:0/15:0); Water